Pseudomonas putida KT2440 SEED model (ModelSEED/ProjectNotebooks): Inositol catabolism
Organism: Pseudomonas putida KT2440
3 reactions and 3 genes.

- H2O + Inositol 3-phosphate -> Phosphate + H+ + L-Inositol in the cytosol. 1D-myo-Inositol 3-phosphate phosphahydrolase (EC 3.1.3.25), encoded by peg.829.
- NAD + CoA + 3-Oxopropanoate <-> NADH + CO2 + Acetyl-CoA in the cytosol. 3-Oxopropanoate:NAD+ oxidoreductase (decarboxylating, (EC 1.2.1.18), encoded by (peg.4606) or (peg.590).
- H2O + Inositol 4-phosphate -> Phosphate + H+ + L-Inositol in the cytosol. myo-Inositol 4-phosphate phosphahydrolase (EC 3.1.3.25), encoded by peg.829.